A KEGG organism pathway
Organism: Francisella tularensis subsp. holarctica FTT_1 (Prokaryotes > Bacteria > other Gammaproteobacteria > Francisella)
Derived from the reference map by orthology, which does not show that the pathway is active here.

Reaction sequence 1 (genes listed for only part of it):
Step 1: GTP => Formamidopyrimidine nucleoside triphosphate. GTP + H2O <=> Formamidopyrimidine nucleoside triphosphate (R00428, EC 3.5.4.16). Catalysed by GTP cyclohydrolase IA: DA46_1521.
Step 2: Formamidopyrimidine nucleoside triphosphate => 2,5-Diaminopyrimidine nucleoside triphosphate. Formamidopyrimidine nucleoside triphosphate + H2O <=> 2,5-Diaminopyrimidine nucleoside triphosphate + Formate (R05046, EC 3.5.4.16). Catalysed by GTP cyclohydrolase IA: DA46_1521.
Step 3: 2,5-Diaminopyrimidine nucleoside triphosphate <=> 2,5-Diamino-6-(5'-triphosphoryl-3',4'-trihydroxy-2'-oxopentyl)-amino-4-oxopyrimidine (R05048, EC 3.5.4.16). Catalysed by GTP cyclohydrolase IA: DA46_1521.
Step 4: 2,5-Diamino-6-(5'-triphosphoryl-3',4'-trihydroxy-2'-oxopentyl)-amino-4-oxopyrimidine => 7,8-Dihydroneopterin 3'-triphosphate. 7,8-Dihydroneopterin 3'-triphosphate + H2O <=> 2,5-Diamino-6-(5'-triphosphoryl-3',4'-trihydroxy-2'-oxopentyl)-amino-4-oxopyrimidine (R04639, EC 3.5.4.16). Catalysed by GTP cyclohydrolase IA: DA46_1521.
Step 5: 7,8-Dihydroneopterin 3'-triphosphate => Dihydroneopterin phosphate. Reaction R04638. No gene is listed for this step.
Step 6: Dihydroneopterin phosphate => 7,8-Dihydroneopterin. Reaction R04621. No gene is listed for this step.
Step 7: 7,8-Dihydroneopterin => 6-(Hydroxymethyl)-7,8-dihydropterin. 7,8-Dihydroneopterin <=> Glycolaldehyde + 6-(Hydroxymethyl)-7,8-dihydropterin (R03504, EC 4.1.2.25). Catalysed by 7,8-dihydroneopterin aldolase/epimerase/oxygenase: DA46_1509.
Step 8: 6-(Hydroxymethyl)-7,8-dihydropterin => 6-Hydroxymethyl-7,8-dihydropterin diphosphate. ATP + 6-(Hydroxymethyl)-7,8-dihydropterin <=> AMP + 6-Hydroxymethyl-7,8-dihydropterin diphosphate (R03503, EC 2.7.6.3). Catalysed by 2-amino-4-hydroxy-6-hydroxymethyldihydropteridine diphosphokinase / dihydropteroate synthase: folK (DA46_1508).
Step 9: From the product of step 7: 6-(Hydroxymethyl)-7,8-dihydropterin => Dihydropteroate. 6-(Hydroxymethyl)-7,8-dihydropterin + 4-Aminobenzoate <=> Dihydropteroate + H2O (R03066, EC 2.5.1.15). Catalysed by 2-amino-4-hydroxy-6-hydroxymethyldihydropteridine diphosphokinase / dihydropteroate synthase: folK.
Step 10: From the product of step 8: 6-Hydroxymethyl-7,8-dihydropterin diphosphate => Dihydropteroate. 6-Hydroxymethyl-7,8-dihydropterin diphosphate + 4-Aminobenzoate <=> Diphosphate + Dihydropteroate (R03067, EC 2.5.1.15). Catalysed by 2-amino-4-hydroxy-6-hydroxymethyldihydropteridine diphosphokinase / dihydropteroate synthase: folK.
Step 11: Dihydropteroate => Dihydrofolate. ATP + Dihydropteroate + L-Glutamate <=> ADP + Orthophosphate + Dihydrofolate (R02237, EC 6.3.2.12, 6.3.2.17). Catalysed by dihydrofolate synthase / folylpolyglutamate synthase: folC (DA46_1462).
Step 12: Dihydrofolate <=> Tetrahydrofolate. Tetrahydrofolate + NAD+ <=> Dihydrofolate + NADH + H+ (R00936, EC 1.5.1.3). Catalysed by dihydrofolate reductase: dfrA (DA46_493). Alternatively: Tetrahydrofolate + NADP+ <=> Dihydrofolate + NADPH + H+ (R00939, EC 1.5.1.3). Catalysed by dihydrofolate reductase: dfrA.

Further reactions:
- GTP => 2,5-Diamino-6-(5-phospho-D-ribosylamino)pyrimidin-4(3H)-one. GTP + 4 H2O <=> Formate + 2,5-Diamino-6-(5-phospho-D-ribosylamino)pyrimidin-4(3H)-one + 2 Orthophosphate (R00425, EC 3.5.4.25). Catalysed by 3,4-dihydroxy 2-butanone 4-phosphate synthase / GTP cyclohydrolase II: ribB (DA46_661).
- 7,8-Dihydroneopterin => 7,8-Dihydroxanthopterin. 7,8-Dihydroneopterin + Oxygen <=> 7,8-Dihydroxanthopterin + Formate + Glycolaldehyde (R11037, EC 1.13.11.81). Catalysed by 7,8-dihydroneopterin aldolase/epimerase/oxygenase: DA46_1509.
- 7,8-Dihydroneopterin <=> 7,8-Dihydromonapterin (R11073, EC 5.1.99.8). Catalysed by 7,8-dihydroneopterin aldolase/epimerase/oxygenase: DA46_1509.
- Dihydrofolate <=> Folate. Dihydrofolate + NAD+ <=> Folate + NADH + H+ (R02235, EC 1.5.1.3). Catalysed by dihydrofolate reductase: dfrA.
- Folate => Tetrahydrofolate. Tetrahydrofolate + 2 NAD+ <=> Folate + 2 NADH + 2 H+ (R00937, EC 1.5.1.3). Catalysed by dihydrofolate reductase: dfrA.
- Tetrahydrofolate <=> THF-L-glutamate. ATP + Tetrahydrofolate + L-Glutamate <=> ADP + Orthophosphate + THF-L-glutamate (R00942, EC 6.3.2.17). Catalysed by dihydrofolate synthase / folylpolyglutamate synthase: folC.
- Folate => Tetrahydrofolate. Tetrahydrofolate + 2 NADP+ <=> Folate + 2 NADPH + 2 H+ (R00940, EC 1.5.1.3). Catalysed by dihydrofolate reductase: dfrA.
- Dihydrofolate <=> Folate. Dihydrofolate + NADP+ <=> Folate + NADPH + H+ (R02236, EC 1.5.1.3). Catalysed by dihydrofolate reductase: dfrA.
- 7,8-Dihydrobiopterin => Tetrahydrobiopterin. Tetrahydrobiopterin + NADP+ <=> 7,8-Dihydrobiopterin + NADPH + H+ (R11765, EC 1.5.1.3). Catalysed by dihydrofolate reductase: dfrA.
- Chorismate => 4-Amino-4-deoxychorismate. Chorismate + L-Glutamine <=> 4-Amino-4-deoxychorismate + L-Glutamate (R01716, EC 2.6.1.85). Catalysed by para-aminobenzoate synthetase / 4-amino-4-deoxychorismate lyase: pabB (DA46_1511).
- 4-Amino-4-deoxychorismate => 4-Aminobenzoate. 4-Amino-4-deoxychorismate <=> 4-Aminobenzoate + Pyruvate (R05553, EC 4.1.3.38). Catalysed by para-aminobenzoate synthetase / 4-amino-4-deoxychorismate lyase: pabB.
- THF-polyglutamate <=> THF-polyglutamate. ATP + THF-polyglutamate(n) + L-Glutamate <=> ADP + Orthophosphate + THF-polyglutamate(n+1) (R04241, EC 6.3.2.17). Catalysed by dihydrofolate synthase / folylpolyglutamate synthase: folC.

This pathway is Folate biosynthesis - Francisella tularensis subsp. holarctica FTT_1.
KEGG pathway ftc00790
Class: Metabolism > Metabolism of cofactors and vitamins
